A KEGG organism pathway
Organism: Vibrio anguillarum NB10 (Prokaryotes > Bacteria > other Gammaproteobacteria > Vibrio) (part 2 of 3)
Genes are placed on KEGG's reference pathway by orthology. The organism may not use every step.

## Reaction sequence 15
2) O-Acetyl-L-serine + Hydrogen sulfide <=> L-Cysteine. O-Acetyl-L-serine + Hydrogen sulfide <=> L-Cysteine + Acetate (R00897, EC 2.5.1.47). Catalysed by cysteine synthase: cysK (VANGNB10_cI0842c), VANGNB10_cI1800.

## Reaction sequence 16 (genes listed for only part of it)
1) D-Glyceraldehyde 3-phosphate + Pyruvate <=> 1-Deoxy-D-xylulose 5-phosphate. Pyruvate + D-Glyceraldehyde 3-phosphate <=> 1-Deoxy-D-xylulose 5-phosphate + CO2 (R05636, EC 2.2.1.7). Catalysed by 1-deoxy-D-xylulose-5-phosphate synthase: dxs (VANGNB10_cI0765c).
2) 1-Deoxy-D-xylulose 5-phosphate <=> 2-C-Methyl-D-erythritol 4-phosphate. 2-C-Methyl-D-erythritol 4-phosphate + NADP+ <=> 1-Deoxy-D-xylulose 5-phosphate + NADPH + H+ (R05688, EC 1.1.1.267). Catalysed by 1-deoxy-D-xylulose-5-phosphate reductoisomerase: dxr (VANGNB10_cI2041c).
3) 2-C-Methyl-D-erythritol 4-phosphate <=> 4-(Cytidine 5'-diphospho)-2-C-methyl-D-erythritol. 2-C-Methyl-D-erythritol 4-phosphate + CTP <=> 4-(Cytidine 5'-diphospho)-2-C-methyl-D-erythritol + Diphosphate (R05633, EC 2.7.7.60). Catalysed by 2-C-methyl-D-erythritol 4-phosphate cytidylyltransferase: ispD (VANGNB10_cI0434).
4) 4-(Cytidine 5'-diphospho)-2-C-methyl-D-erythritol <=> 2-Phospho-4-(cytidine 5'-diphospho)-2-C-methyl-D-erythritol. 4-(Cytidine 5'-diphospho)-2-C-methyl-D-erythritol + ATP <=> 2-Phospho-4-(cytidine 5'-diphospho)-2-C-methyl-D-erythritol + ADP (R05634, EC 2.7.1.148). Catalysed by 4-diphosphocytidyl-2-C-methyl-D-erythritol kinase: ispE (VANGNB10_cI1981).
5) 2-Phospho-4-(cytidine 5'-diphospho)-2-C-methyl-D-erythritol <=> 2-C-Methyl-D-erythritol 2,4-cyclodiphosphate. 2-Phospho-4-(cytidine 5'-diphospho)-2-C-methyl-D-erythritol <=> 2-C-Methyl-D-erythritol 2,4-cyclodiphosphate + CMP (R05637, EC 4.6.1.12). Catalysed by 2-C-methyl-D-erythritol 2,4-cyclodiphosphate synthase: ispF (VANGNB10_cI0435).
6) 2-C-Methyl-D-erythritol 2,4-cyclodiphosphate <=> 1-Hydroxy-2-methyl-2-butenyl 4-diphosphate. 2-C-Methyl-D-erythritol 2,4-cyclodiphosphate + 2 Reduced ferredoxin <=> 1-Hydroxy-2-methyl-2-butenyl 4-diphosphate + H2O + 2 Oxidized ferredoxin (R08689, EC 1.17.7.1). Catalysed by (E)-4-hydroxy-3-methylbut-2-enyl-diphosphate synthase: ispG (VANGNB10_cI0673). Alternatively: 1-Hydroxy-2-methyl-2-butenyl 4-diphosphate + H2O + Oxidized flavodoxin <=> 2-C-Methyl-D-erythritol 2,4-cyclodiphosphate + Reduced flavodoxin (R10859, EC 1.17.7.3). Catalysed by (E)-4-hydroxy-3-methylbut-2-enyl-diphosphate synthase: ispG.
7) 1-Hydroxy-2-methyl-2-butenyl 4-diphosphate <=> Isopentenyl diphosphate. 1-Hydroxy-2-methyl-2-butenyl 4-diphosphate + 2 Reduced ferredoxin + 2 H+ <=> Isopentenyl diphosphate + 2 Oxidized ferredoxin + H2O (R05884, EC 1.17.7.4). Catalysed by 4-hydroxy-3-methylbut-2-en-1-yl diphosphate reductase: ispH (VANGNB10_cI0612).
8) Isopentenyl diphosphate <=> Dimethylallyl diphosphate. Reaction R01123. No gene is listed for this step.

## Reaction sequence 17 (genes listed for only part of it)
1) L-Aspartate <=> 4-Phospho-L-aspartate. Reaction R00480 (lysC, VANGNB10_cI0451, VANGNB10_cII0770c, thrA, metL), as in step 1 of reaction sequence 11.
2) 4-Phospho-L-aspartate <=> L-Aspartate 4-semialdehyde. Reaction R02291 (asd-g, asd-b), as in step 2 of reaction sequence 11.
3) L-Aspartate 4-semialdehyde <=> (2S,4S)-4-Hydroxy-2,3,4,5-tetrahydrodipicolinate. L-Aspartate 4-semialdehyde + Pyruvate <=> (2S,4S)-4-Hydroxy-2,3,4,5-tetrahydrodipicolinate + H2O (R10147, EC 4.3.3.7). Catalysed by 4-hydroxy-tetrahydrodipicolinate synthase: dapA (VANGNB10_cI1960c).
4) (2S,4S)-4-Hydroxy-2,3,4,5-tetrahydrodipicolinate <=> 2,3,4,5-Tetrahydrodipicolinate. 2,3,4,5-Tetrahydrodipicolinate + NAD+ + H2O <=> (2S,4S)-4-Hydroxy-2,3,4,5-tetrahydrodipicolinate + NADH + H+ (R04198, EC 1.17.1.8). Catalysed by 4-hydroxy-tetrahydrodipicolinate reductase: dapB (VANGNB10_cI2160c). Alternatively: 2,3,4,5-Tetrahydrodipicolinate + NADP+ + H2O <=> (2S,4S)-4-Hydroxy-2,3,4,5-tetrahydrodipicolinate + NADPH + H+ (R04199, EC 1.17.1.8). Catalysed by 4-hydroxy-tetrahydrodipicolinate reductase: dapB.
5) 2,3,4,5-Tetrahydrodipicolinate <=> LL-2,6-Diaminoheptanedioate. Reaction R07613. No gene is listed for this step.
6) LL-2,6-Diaminoheptanedioate <=> meso-2,6-Diaminoheptanedioate (R02735, EC 5.1.1.7). Catalysed by diaminopimelate epimerase: dapF (VANGNB10_cI0075).
7) meso-2,6-Diaminoheptanedioate <=> L-Lysine. meso-2,6-Diaminoheptanedioate <=> L-Lysine + CO2 (R00451, EC 4.1.1.20). Catalysed by diaminopimelate decarboxylase: lysA (VANGNB10_cI0074).

## Reaction sequence 18 (genes listed for only part of it)
1) L-Glutamyl-tRNA(Glu) <=> (S)-4-Amino-5-oxopentanoate. Reaction R04109 (hemA), as in step 2 of reaction sequence 1.
2) (S)-4-Amino-5-oxopentanoate <=> 5-Aminolevulinate. Reaction R02272 (hemL), as in step 3 of reaction sequence 1.
3) 5-Aminolevulinate <=> Porphobilinogen. Reaction R00036 (hemB), as in step 4 of reaction sequence 1.
4) Porphobilinogen <=> Hydroxymethylbilane. Reaction R00084 (hemC), as in step 5 of reaction sequence 1.
5) Hydroxymethylbilane <=> Uroporphyrinogen III. Reaction R03165 (hemD), as in step 6 of reaction sequence 1.
6) Uroporphyrinogen III <=> Precorrin 2. 2 S-Adenosyl-L-methionine + Uroporphyrinogen III <=> 2 S-Adenosyl-L-homocysteine + Precorrin 2 (R03194, EC 2.1.1.107). Catalysed by uroporphyrin-III C-methyltransferase: cysG (VANGNB10_cI2312c), cysG2 (VANGNB10_cII0716c); uroporphyrin-III C-methyltransferase: hemX (VANGNB10_cI0069c).
7) Precorrin 2 <=> Sirohydrochlorin. Precorrin 2 + NAD+ <=> Sirohydrochlorin + NADH + H+ (R03947, EC 1.3.1.76). Catalysed by precorrin-2 dehydrogenase: VANGNB10_cI1241.
8) Sirohydrochlorin <=> Siroheme. Reaction R02864. No gene is listed for this step.

## Reaction sequence 19
1) L-Valine <=> 3-Methyl-2-oxobutanoic acid. Reaction R01214 (ilvE), as in step 5 of reaction sequence 2.
2) 3-Methyl-2-oxobutanoic acid <=> 2-Dehydropantoate. 5,10-Methylenetetrahydrofolate + 3-Methyl-2-oxobutanoic acid + H2O <=> Tetrahydrofolate + 2-Dehydropantoate (R01226, EC 2.1.2.11). Catalysed by 3-methyl-2-oxobutanoate hydroxymethyltransferase: panB (VANGNB10_cI0492c).
3) 2-Dehydropantoate <=> (R)-Pantoate. (R)-Pantoate + NADP+ <=> 2-Dehydropantoate + NADPH + H+ (R02472, EC 1.1.1.169). Catalysed by 2-dehydropantoate 2-reductase: panE (VANGNB10_cI2091).
4) New starting compound: L-Aspartate <=> beta-Alanine. L-Aspartate <=> beta-Alanine + CO2 (R00489, EC 4.1.1.11). Catalysed by aspartate 1-decarboxylase: VANGNB10_cI1050c.
5) (R)-Pantoate + beta-Alanine <=> Pantothenate. ATP + (R)-Pantoate + beta-Alanine <=> AMP + Diphosphate + Pantothenate (R02473, EC 6.3.2.1). Catalysed by pantoate--beta-alanine ligase: panC (VANGNB10_cI0491c).

## Reaction sequence 20 (genes listed for only part of it)
1) Ammonia <=> L-Glutamine. ATP + L-Glutamate + Ammonia <=> ADP + Orthophosphate + L-Glutamine (R00253, EC 6.3.1.2). Catalysed by glutamine synthetase: glnA (VANGNB10_cI0145c).
2) L-Glutamine <=> Carbamoyl phosphate. 2 ATP + L-Glutamine + HCO3- + H2O <=> 2 ADP + Orthophosphate + L-Glutamate + Carbamoyl phosphate (R00575, EC 6.3.5.5). Catalysed by carbamoyl-phosphate synthase large subunit: carB (VANGNB10_cI2158c); carbamoyl-phosphate synthase small subunit: carA (VANGNB10_cI2159c).
3) Carbamoyl phosphate <=> L-Citrulline. Carbamoyl phosphate + L-Ornithine <=> Orthophosphate + L-Citrulline (R01398, EC 2.1.3.3). Catalysed by ornithine carbamoyltransferase: argI (VANGNB10_cI2264), argF (VANGNB10_cI2450).
4) L-Citrulline <=> N-(L-Arginino)succinate. ATP + L-Citrulline + L-Aspartate <=> AMP + Diphosphate + N-(L-Arginino)succinate (R01954, EC 6.3.4.5). Catalysed by argininosuccinate synthase: argG (VANGNB10_cI2395c).
5) N-(L-Arginino)succinate <=> L-Arginine. N-(L-Arginino)succinate <=> Fumarate + L-Arginine (R01086, EC 4.3.2.1). Catalysed by argininosuccinate lyase / amino-acid N-acetyltransferase: argHA (VANGNB10_cI2394c).
6) L-Arginine <=> CO2 + Ammonia. Reaction R13308. No gene is listed for this step.

## Reaction sequence 21 (genes listed for only part of it)
1) D-Glucose 1-phosphate <=> ADP-glucose. ATP + D-Glucose 1-phosphate <=> Diphosphate + ADP-glucose (R00948, EC 2.7.7.27). Catalysed by glucose-1-phosphate adenylyltransferase: glgC-1 (VANGNB10_cI1086), glgC (VANGNB10_cII0679).
2) ADP-glucose <=> Amylose. ADP-glucose + Amylose <=> ADP + Amylose (R02421, EC 2.4.1.21). Catalysed by starch synthase: glgA (VANGNB10_cI1087).
3) Amylose <=> Starch (R02110, EC 2.4.1.18). Catalysed by 1,4-alpha-glucan branching enzyme: glgB (VANGNB10_cII0976c).
4) Starch <=> Maltodextrin. Starch + n H2O <=> (n+1) Maltodextrin (R11261, EC 3.2.1.68). Catalysed by isoamylase: glgX (VANGNB10_cII0123c).
5) Maltodextrin <=> 1-alpha-D-[(1->4)-alpha-D-Glucosyl](n-1)-alpha-D-glucopyranoside. Reaction R01824. No gene is listed for this step.
6) 1-alpha-D-[(1->4)-alpha-D-Glucosyl](n-1)-alpha-D-glucopyranoside <=> alpha,alpha-Trehalose. Reaction R11256. No gene is listed for this step.

## Reaction sequence 22 (genes listed for only part of it)
1) Dimethylallyl diphosphate + Isopentenyl diphosphate <=> Geranyl diphosphate. Dimethylallyl diphosphate + Isopentenyl diphosphate <=> Diphosphate + Geranyl diphosphate (R01658, EC 2.5.1.1). Catalysed by farnesyl diphosphate synthase: ispA (VANGNB10_cI0766c).
2) Geranyl diphosphate + Isopentenyl diphosphate <=> trans,trans-Farnesyl diphosphate. Geranyl diphosphate + Isopentenyl diphosphate <=> Diphosphate + trans,trans-Farnesyl diphosphate (R02003, EC 2.5.1.10). Catalysed by farnesyl diphosphate synthase: ispA.
3) trans,trans-Farnesyl diphosphate + Isopentenyl diphosphate <=> Geranylgeranyl diphosphate. Reaction R02061. No gene is listed for this step.

## Further reactions
3-Oxo-OPC8-CoA <=> OPC6-CoA. OPC6-CoA + Acetyl-CoA <=> CoA + 3-Oxo-OPC8-CoA (R07891, EC 2.3.1.16). Catalysed by acetyl-CoA acyltransferase: fadI (VANGNB10_cI0922), fadA (VANGNB10_cI2695).
3-Oxo-OPC6-CoA <=> OPC4-CoA. OPC4-CoA + Acetyl-CoA <=> CoA + 3-Oxo-OPC6-CoA (R07895, EC 2.3.1.16). Catalysed by acetyl-CoA acyltransferase: fadI, fadA.
3-Oxo-OPC4-CoA <=> (+)-7-Isojasmonic acid CoA. (+)-7-Isojasmonic acid CoA + Acetyl-CoA <=> CoA + 3-Oxo-OPC4-CoA (R07899, EC 2.3.1.16). Catalysed by acetyl-CoA acyltransferase: fadI, fadA.
Acetyl-CoA <=> Acetoacetyl-CoA. 2 Acetyl-CoA <=> CoA + Acetoacetyl-CoA (R00238, EC 2.3.1.16). Catalysed by acetyl-CoA acyltransferase: fadI, fadA.
(S)-3-Hydroxy-3-methylglutaryl-CoA <=> (R)-Mevalonate. (R)-Mevalonate + CoA + 2 NADP+ <=> (S)-3-Hydroxy-3-methylglutaryl-CoA + 2 NADPH + 2 H+ (R02082, EC 1.1.1.34). Catalysed by hydroxymethylglutaryl-CoA reductase (NADPH): hmgA (VANGNB10_cII0695).
trans-Anhydromevalonate 5-phosphate <=> Isopentenyl phosphate. trans-Anhydromevalonate 5-phosphate <=> Isopentenyl phosphate + CO2 (R12895, EC 4.1.1.126). Catalysed by flavin prenyltransferase: VANGNB10_cI2295c.
2-Phosphoglycolate <=> Glycolate. 2-Phosphoglycolate + H2O <=> Glycolate + Orthophosphate (R01334, EC 3.1.3.18). Catalysed by phosphoglycolate phosphatase: gph (VANGNB10_cI2378c).
Glyoxylate + L-Glutamate <=> 2-Oxoglutarate + Glycine. Glycine + 2-Oxoglutarate <=> Glyoxylate + L-Glutamate (R00372, EC 2.6.1.44). Catalysed by alanine-glyoxylate transaminase / serine-glyoxylate transaminase / serine-pyruvate transaminase: VANGNB10_cI0268.
Glycine <=> L-Serine. 5,10-Methylenetetrahydrofolate + Glycine + H2O <=> Tetrahydrofolate + L-Serine (R00945, EC 2.1.2.1). Catalysed by glycine hydroxymethyltransferase: glyA (VANGNB10_cI0818), glyA2 (VANGNB10_cII0255c).
L-Serine + Glyoxylate <=> Hydroxypyruvate + Glycine (R00588, EC 2.6.1.45). Catalysed by alanine-glyoxylate transaminase / serine-glyoxylate transaminase / serine-pyruvate transaminase: VANGNB10_cI0268.
Hydroxypyruvate <=> D-Glycerate. D-Glycerate + NAD+ <=> Hydroxypyruvate + NADH + H+ (R01388, EC 1.1.1.29). Catalysed by glycerate dehydrogenase: VANGNB10_cI2259c.
Glycine <=> Ammonia. Glycine + Tetrahydrofolate + NAD+ <=> 5,10-Methylenetetrahydrofolate + Ammonia + CO2 + NADH + H+ (R01221, EC 1.4.1.27). Catalysed by glycine cleavage system P protein (glycine dehydrogenase): gcvP (VANGNB10_cII0253c); dihydrolipoyl dehydrogenase: lpdA (VANGNB10_cI0483), VANGNB10_cI2392; glycine cleavage system T protein (aminomethyltransferase): gcvT (VANGNB10_cII0257); glycine cleavage system H protein: gcvH (VANGNB10_cII0254c).
D-Fructose 6-phosphate <=> D-Mannose 6-phosphate. D-Mannose 6-phosphate <=> D-Fructose 6-phosphate (R00772, EC 5.3.1.8). Catalysed by mannose-6-phosphate isomerase: manA (VANGNB10_cI1196c).
D-Mannose 6-phosphate <=> D-Mannose 1-phosphate (R01818, EC 5.4.2.8). Catalysed by phosphomannomutase: VANGNB10_cII0892.
Anthraniloyl-CoA <=> 2-Methylquinolin-4-ol. Anthraniloyl-CoA + 2 Malonyl-CoA <=> 2-Methylquinolin-4-ol + 3 CO2 + 3 CoA (R12049, EC 2.3.1.-). Catalysed by acyl carrier protein: VANGNB10_cI1754, VANGNB10_cI1755, acp (VANGNB10_cI1833c).
Indoleglycerol phosphate <=> Indole. Indoleglycerol phosphate <=> Indole + D-Glyceraldehyde 3-phosphate (R02340, EC 4.2.1.20). Catalysed by tryptophan synthase alpha chain: trpA; tryptophan synthase beta chain: trpB.
L-Methionine <=> S-Adenosyl-L-methionine. Orthophosphate + Diphosphate + S-Adenosyl-L-methionine <=> ATP + L-Methionine + H2O (R00177, EC 2.5.1.6). Catalysed by S-adenosylmethionine synthetase: metK (VANGNB10_cI0344c).
Prephenate <=> L-Arogenate. Oxaloacetate + L-Arogenate <=> L-Aspartate + Prephenate (R01731, EC 2.6.1.57). Catalysed by aromatic-amino-acid transaminase: aspC.
L-Arogenate <=> L-Phenylalanine. L-Arogenate <=> L-Phenylalanine + H2O + CO2 (R00691, EC 4.2.1.51). Catalysed by chorismate mutase / prephenate dehydratase: pheA.
Cadaverine => N-Hydroxycadaverine. Cadaverine + FADH2 + Oxygen <=> N-Hydroxycadaverine + FAD + H2O (R13598, EC 1.14.13.-). Catalysed by putrescine/cadaverine/1,3-diaminopropane N-hydroxylase: angU (VANGNB10_67p040c).
L-Glutamate + L-Cysteine => gamma-L-Glutamyl-L-cysteine. ATP + L-Glutamate + L-Cysteine <=> ADP + Orthophosphate + gamma-L-Glutamyl-L-cysteine (R00894, EC 6.3.2.2). Catalysed by glutamate---cysteine ligase: gshA (VANGNB10_cI0459).
trans,trans-Farnesyl diphosphate <=> di-trans,poly-cis-Undecaprenyl diphosphate. trans,trans-Farnesyl diphosphate + 8 Isopentenyl diphosphate <=> di-trans,poly-cis-Undecaprenyl diphosphate + 8 Diphosphate (R06447, EC 2.5.1.31). Catalysed by undecaprenyl diphosphate synthase: uppS (VANGNB10_cI2043c).
trans,trans-Farnesyl diphosphate <=> all-trans-Octaprenyl diphosphate. trans,trans-Farnesyl diphosphate + 5 Isopentenyl diphosphate <=> all-trans-Octaprenyl diphosphate + 5 Diphosphate (R09248, EC 2.5.1.90). Catalysed by octaprenyl-diphosphate synthase: ispB (VANGNB10_cI0310c).
Acyl-carrier protein + Malonyl-CoA <=> Malonyl-[acyl-carrier protein]. Malonyl-CoA + Acyl-carrier protein <=> CoA + Malonyl-[acyl-carrier protein] (R01626, EC 2.3.1.39). Catalysed by [acyl-carrier-protein] S-malonyltransferase: fabD (VANGNB10_cI1835c).
Acetyl-CoA <=> Malonyl-CoA. ATP + Acetyl-CoA + HCO3- <=> ADP + Orthophosphate + Malonyl-CoA (R00742, EC 6.4.1.2). Catalysed by acetyl-CoA carboxylase, biotin carboxylase subunit: accC (VANGNB10_cI2466); acetyl-CoA carboxylase carboxyl transferase subunit alpha: accA (VANGNB10_cI2031c); acetyl-CoA carboxylase carboxyl transferase subunit beta: accD1 (VANGNB10_cI0871); acetyl-CoA carboxylase biotin carboxyl carrier protein: accB (VANGNB10_cI2465).
Acetate <=> Acetyl-CoA. ATP + Acetate + CoA <=> AMP + Diphosphate + Acetyl-CoA (R00235, EC 6.2.1.1). Catalysed by acetyl-CoA synthetase: acsA (VANGNB10_cI2463).
Propanoyl-CoA + Acetyl-CoA <=> 2-Methylacetoacetyl-CoA. Propanoyl-CoA + Acetyl-CoA <=> CoA + 2-Methylacetoacetyl-CoA (R00927, EC 2.3.1.16). Catalysed by acetyl-CoA acyltransferase: fadI, fadA.
cis-beta-D-Glucosyl-2-hydroxycinnamate <=> cis-2-Hydroxycinnamate. cis-beta-D-Glucosyl-2-hydroxycinnamate + H2O <=> cis-2-Hydroxycinnamate + D-Glucose (R04998, EC 3.2.1.21). Catalysed by beta-glucosidase: VANGNB10_cII0945c.
Malonyl-CoA <=> Dodecanoyl-[acyl-carrier protein]. Malonyl-CoA + Acetyl-CoA <=> Dodecanoyl-[acyl-carrier protein] (R11671). Catalysed by 3-oxoacyl-[acyl-carrier protein] reductase: fabG-1a (VANGNB10_cI1767), fabG-1b (VANGNB10_cI1834c); [acyl-carrier-protein] S-malonyltransferase: fabD.
L-Aspartate <=> Oxaloacetate. L-Aspartate + 2-Oxoglutarate <=> Oxaloacetate + L-Glutamate (R00355, EC 2.6.1.1). Catalysed by aspartate aminotransferase: VANGNB10_cII0573c.
Oxaloacetate <=> Phosphoenolpyruvate. ATP + Oxaloacetate <=> ADP + Phosphoenolpyruvate + CO2 (R00341, EC 4.1.1.49). Catalysed by phosphoenolpyruvate carboxykinase (ATP): pckA (VANGNB10_cI0151c).
Pyruvate <=> Phosphoenolpyruvate. ATP + Pyruvate <=> ADP + Phosphoenolpyruvate (R00200, EC 2.7.1.40). Catalysed by pyruvate kinase: pykF (VANGNB10_cI0356c), pykA (VANGNB10_cI1822), VANGNB10_cII0688.
Pyruvate <=> Acetyl-CoA. Pyruvate + CoA + NAD+ <=> Acetyl-CoA + CO2 + NADH + H+ (R00209, EC 1.2.1.104). Catalysed by pyruvate dehydrogenase E1 component: aceE (VANGNB10_cI0481); dihydrolipoyl dehydrogenase: lpdA, VANGNB10_cI2392; pyruvate dehydrogenase E2 component (dihydrolipoyllysine-residue acetyltransferase): aceF (VANGNB10_cI0482).
4-Coumarate <=> 4-Hydroxystyrene. 4-Coumarate <=> 4-Hydroxystyrene + CO2 (R02952, EC 4.1.1.102). Catalysed by flavin prenyltransferase: VANGNB10_cI2295c.
Sinapyl alcohol <=> Syringyl lignin (R03919, EC 1.11.1.21). Catalysed by catalase-peroxidase: VANGNB10_cI0690.
L-Tyrosine <=> 3-(4-Hydroxyphenyl)pyruvate. L-Tyrosine + 2-Oxoglutarate <=> 3-(4-Hydroxyphenyl)pyruvate + L-Glutamate (R00734, EC 2.6.1.1, 2.6.1.57, 2.6.1.9). Catalysed by aspartate aminotransferase: VANGNB10_cII0573c; histidinol-phosphate aminotransferase: hisC; aromatic-amino-acid transaminase: aspC.
Coniferyl alcohol <=> Guaiacyl lignin (R02596, EC 1.11.1.21). Catalysed by catalase-peroxidase: VANGNB10_cI0690.
4-Coumaryl alcohol <=> p-Hydroxyphenyl lignin (R04007, EC 1.11.1.21). Catalysed by catalase-peroxidase: VANGNB10_cI0690.
Dimethylallyl diphosphate <=> tRNA containing 6-isopentenyladenosine. Dimethylallyl diphosphate + tRNA adenine <=> Diphosphate + tRNA containing 6-isopentenyladenosine (R01122, EC 2.5.1.75). Catalysed by tRNA dimethylallyltransferase: miaA (VANGNB10_cI0229).
Dimethylallyl diphosphate <=> 1-Hydroxy-2-methyl-2-butenyl 4-diphosphate. Dimethylallyl diphosphate + 2 Oxidized ferredoxin + H2O <=> 1-Hydroxy-2-methyl-2-butenyl 4-diphosphate + 2 Reduced ferredoxin + 2 H+ (R08210, EC 1.17.7.4). Catalysed by 4-hydroxy-3-methylbut-2-en-1-yl diphosphate reductase: ispH.
Menaquinone <=> Menaquinol. Menaquinone + H+ + NADH <=> Menaquinol + NAD+ (R02964, EC 1.6.5.2). Catalysed by NAD(P)H dehydrogenase (quinone): wrbA (VANGNB10_cI1968).
Isochorismate <=> (2S,3S)-2,3-Dihydro-2,3-dihydroxybenzoate. Isochorismate + H2O <=> (2S,3S)-2,3-Dihydro-2,3-dihydroxybenzoate + Pyruvate (R03037, EC 3.3.2.1). Catalysed by bifunctional isochorismate lyase / aryl carrier protein: angB_G (VANGNB10_67p011), vabB (VANGNB10_cI0893).
(2S,3S)-2,3-Dihydro-2,3-dihydroxybenzoate <=> 2,3-Dihydroxybenzoate. (2S,3S)-2,3-Dihydro-2,3-dihydroxybenzoate + NAD+ <=> 2,3-Dihydroxybenzoate + NADH + H+ (R01505, EC 1.3.1.28). Catalysed by 2,3-dihydro-2,3-dihydroxybenzoate dehydrogenase: vabA (VANGNB10_cI0896).
2,3-Dihydroxybenzoate <=> Enterochelin. 6 ATP + 3 2,3-Dihydroxybenzoate + 3 L-Serine <=> Enterochelin + 6 AMP + 6 Diphosphate (R07644, EC 6.3.2.14). Catalysed by bifunctional isochorismate lyase / aryl carrier protein: angB_G, vabB; enterobactin synthetase component D / holo-[acyl-carrier protein] synthase: angD (VANGNB10_67p009), vabD (VANGNB10_cI0887c); 2,3-dihydroxybenzoate---[aryl-carrier protein] ligase: angE (VANGNB10_67p012c), vabE (VANGNB10_cI0894c).
Phylloquinol <=> Phylloquinone. Phylloquinone + NADH + H+ <=> Phylloquinol + NAD+ (R03816, EC 1.6.5.2). Catalysed by NAD(P)H dehydrogenase (quinone): wrbA.
(S)-2-Acetolactate <=> (R)-Acetoin. (S)-2-Acetolactate <=> (R)-Acetoin + CO2 (R02948, EC 4.1.1.5). Catalysed by acetolactate decarboxylase: aldC (VANGNB10_cII0926).
Diacetyl <=> (S)-Acetoin. Diacetyl + NADH + H+ <=> (S)-Acetoin + NAD+ (R09078, EC 1.1.1.304). Catalysed by meso-butanediol dehydrogenase / (S,S)-butanediol dehydrogenase / diacetyl reductase: alsO (VANGNB10_cII0928).
L-Valine <=> 3-Methyl-2-oxobutanoic acid. L-Valine + Pyruvate <=> 3-Methyl-2-oxobutanoic acid + L-Alanine (R01215, EC 2.6.1.66). Catalysed by valine--pyruvate aminotransferase: avtA (VANGNB10_cI0016c); alanine-synthesizing transaminase: VANGNB10_cI1813.
L-Histidine <=> Histamine. L-Histidine <=> Histamine + CO2 (R01167, EC 4.1.1.22). Catalysed by histidine decarboxylase: angH (VANGNB10_67p044).
2-Oxoglutarate <=> Succinyl-CoA. 2-Oxoglutarate + CoA + NAD+ <=> Succinyl-CoA + CO2 + NADH + H+ (R08549, EC 1.2.1.105). Catalysed by 2-oxoglutarate dehydrogenase E1 component: sucA (VANGNB10_cI1897c); dihydrolipoyl dehydrogenase: lpdA, VANGNB10_cI2392; 2-oxoglutarate dehydrogenase E2 component (dihydrolipoamide succinyltransferase): sucB (VANGNB10_cI1896c).
L-Glutamate <=> 2-Oxoglutarate. 2 L-Glutamate + NADP+ <=> L-Glutamine + 2-Oxoglutarate + NADPH + H+ (R00114, EC 1.4.1.13). Catalysed by glutamate synthase (NADPH) large chain: gltB (VANGNB10_cI2147), gltB-2 (VANGNB10_cI2149); glutamate synthase (NADPH) small chain: gltD-1 (VANGNB10_cI2148), gltD (VANGNB10_cI2150).
L-Glutamate <=> L-Glutamyl 5-phosphate. ATP + L-Glutamate <=> ADP + L-Glutamyl 5-phosphate (R00239, EC 2.7.2.11). Catalysed by glutamate 5-kinase: proB (VANGNB10_cI2060c).
L-Glutamate <=> N-Acetyl-L-glutamate. Acetyl-CoA + L-Glutamate <=> CoA + N-Acetyl-L-glutamate (R00259, EC 2.3.1.1). Catalysed by argininosuccinate lyase / amino-acid N-acetyltransferase: argHA; amino-acid N-acetyltransferase: argA (VANGNB10_cI2098).
N-Acetyl-L-glutamate <=> N-Acetyl-L-glutamate 5-phosphate. ATP + N-Acetyl-L-glutamate <=> ADP + N-Acetyl-L-glutamate 5-phosphate (R02649, EC 2.7.2.8). Catalysed by acetylglutamate kinase: argB (VANGNB10_cI2396c).
L-Glutamate + L-Aspartate 4-semialdehyde <=> 2-Oxoglutarate + L-2,4-Diaminobutanoate (R06977, EC 2.6.1.76). Catalysed by diaminobutyrate-2-oxoglutarate transaminase: VANGNB10_cI1166, ectB (VANGNB10_cII0772c).
Links L-2,4-Diaminobutanoate and 1,3-Diaminopropane. L-2,4-Diaminobutanoate <=> 1,3-Diaminopropane + CO2 (R07650, EC 4.1.1.86). Catalysed by L-2,4-diaminobutyrate decarboxylase: VANGNB10_cII0759c.
Uroporphyrinogen I <=> Coproporphyrinogen I. Uroporphyrinogen I <=> Coproporphyrinogen I + 4 CO2 (R04972, EC 4.1.1.37). Catalysed by uroporphyrinogen decarboxylase: hemE.
Heme <=> Biliverdin-IX-delta. Heme + 3 Reduced acceptor + 3 Oxygen <=> Biliverdin-IX-delta + CO + Fe2+ + 3 Acceptor + 3 H2O (R11816, EC 1.14.99.58). Catalysed by heme oxygenase (biliverdin-IX-beta and delta-forming): huvZ_hutZ (VANGNB10_cI1431c).
3-Phospho-D-glycerate <=> 3-Phospho-D-glyceroyl phosphate. ATP + 3-Phospho-D-glycerate <=> ADP + 3-Phospho-D-glyceroyl phosphate (R01512, EC 2.7.2.3). Catalysed by phosphoglycerate kinase: pgk (VANGNB10_cI0349).
3-Phospho-D-glycerate <=> 3-Phosphonooxypyruvate. 3-Phospho-D-glycerate + NAD+ <=> 3-Phosphonooxypyruvate + NADH + H+ (R01513, EC 1.1.1.95). Catalysed by D-3-phosphoglycerate dehydrogenase / 2-oxoglutarate reductase: serA (VANGNB10_cI2240).
L-Serine <=> Pyruvate. L-Serine <=> Pyruvate + Ammonia (R00220, EC 4.3.1.17, 4.3.1.19). Catalysed by L-serine dehydratase: sdaB (VANGNB10_cI0969c), sdaA (VANGNB10_cI1396); threonine dehydratase: ilvA (VANGNB10_cI0024c).
L-Serine <=> O-Phospho-L-serine. O-Phospho-L-serine + H2O <=> L-Serine + Orthophosphate (R00582, EC 3.1.3.3). Catalysed by phosphoserine phosphatase: serB (VANGNB10_cI2124c).
O-Phospho-L-serine <=> 3-Phosphonooxypyruvate. O-Phospho-L-serine + 2-Oxoglutarate <=> 3-Phosphonooxypyruvate + L-Glutamate (R04173, EC 2.6.1.52). Catalysed by phosphoserine aminotransferase: serC (VANGNB10_cI1059).
L-Cystathionine <=> L-Homocysteine. L-Cystathionine + H2O <=> L-Homocysteine + Ammonia + Pyruvate (R01286, EC 4.4.1.13). Catalysed by cysteine-S-conjugate beta-lyase: metC (VANGNB10_cI1131c).
L-Homocysteine <=> L-Methionine. 5-Methyltetrahydrofolate + L-Homocysteine <=> Tetrahydrofolate + L-Methionine (R00946, EC 2.1.1.13). Catalysed by 5-methyltetrahydrofolate--homocysteine methyltransferase: metH (VANGNB10_cI0266).
2-(2'-Methylthio)ethylmalic acid <=> 3-(2'-Methylthio)ethylmalic acid (R08620, EC 4.2.1.170). Catalysed by 3-isopropylmalate/(R)-2-methylmalate dehydratase large subunit: leuC.
2-Oxo-5-methylthiopentanoic acid <=> Homomethionine. 2-Oxo-5-methylthiopentanoic acid + L-Amino acid <=> Homomethionine + 2-Oxo acid (R08622, EC 2.6.1.-). Catalysed by branched-chain amino acid aminotransferase: ilvE.
L-Homocysteine <=> L-Methionine. 5-Methyltetrahydropteroyltri-L-glutamate + L-Homocysteine <=> Tetrahydropteroyltri-L-glutamate + L-Methionine (R04405, EC 2.1.1.14). Catalysed by 5-methyltetrahydropteroyltriglutamate--homocysteine methyltransferase: metE (VANGNB10_cI1013).
D-Glycerate <=> 2-Phospho-D-glycerate. D-Glycerate + ATP <=> 2-Phospho-D-glycerate + ADP (R08572, EC 2.7.1.165). Catalysed by glycerate 2-kinase: glxK (VANGNB10_cI0502c).
2-Phospho-D-glycerate <=> Phosphoenolpyruvate. 2-Phospho-D-glycerate <=> Phosphoenolpyruvate + H2O (R00658, EC 4.2.1.11). Catalysed by enolase 1/2/3: eno (VANGNB10_cI2211c).
2-Phospho-D-glycerate <=> 3-Phospho-D-glycerate (R01518, EC 5.4.2.12). Catalysed by 2,3-bisphosphoglycerate-independent phosphoglycerate mutase: gpmI (VANGNB10_cI0218c).
Ammonia <=> Carbamoyl phosphate. ATP + Ammonia + HCO3- <=> ADP + Carbamoyl phosphate + H2O (R00150, EC 2.7.2.2). Catalysed by carbamate kinase: arcC-2 (VANGNB10_cI2449).
Ammonia <=> L-Glutamine. L-Glutamine + H2O <=> L-Glutamate + Ammonia (R00256, EC 3.5.1.2, 6.3.5.5). Catalysed by glutaminase: glsA (VANGNB10_cI0328); carbamoyl-phosphate synthase large subunit: carB; carbamoyl-phosphate synthase small subunit: carA.
L-Proline <=> (S)-1-Pyrroline-5-carboxylate. L-Proline + NAD+ <=> (S)-1-Pyrroline-5-carboxylate + NADH + H+ (R01248, EC 1.5.1.2). Catalysed by pyrroline-5-carboxylate reductase: proC (VANGNB10_cI0334c).
L-Proline <=> (S)-1-Pyrroline-5-carboxylate. L-Proline + NADP+ <=> (S)-1-Pyrroline-5-carboxylate + NADPH + H+ (R01251, EC 1.5.1.2). Catalysed by pyrroline-5-carboxylate reductase: proC.
L-Proline <=> (S)-1-Pyrroline-5-carboxylate. L-Proline + Quinone <=> (S)-1-Pyrroline-5-carboxylate + Hydroquinone (R01253, EC 1.5.5.2). Catalysed by RHH-type transcriptional regulator, proline utilization regulon repressor / proline dehydrogenase / delta 1-pyrroline-5-carboxylate dehydrogenase: putA (VANGNB10_cII0992c).
ATP + Glycerol <=> ADP + sn-Glycerol 3-phosphate (R00847, EC 2.7.1.30). Catalysed by glycerol kinase: glpK (VANGNB10_cII0706c).

Name of this pathway: Biosynthesis of secondary metabolites - Vibrio anguillarum NB10
KEGG pathway vau01110
